ATP-driven transport in an organism or community that the file does not name
Subsystem of SRR9205623.asm1 (Gibbons-Lab/2021_microbiome_course_data), a genome-scale metabolic model of an organism or community that the file does not name. It holds 10 reactions and 4 genes.
The model file names no subsystems; reactions are grouped by the subsystem or pathway that their identifiers have in BiGG, VMH, KEGG or MetaCyc, so a group may be only a fragment of its pathway.

reaction | equation | compartment | EC | gene rule | PMID
ARGabc: L-arginine transport via ABC system | L-Arginine [extracellular space] + ATP [cytosol] + H2O [cytosol] -> ADP [cytosol] + L-Arginine [cytosol] + H+ [cytosol] + Phosphate [cytosol] | several | 3.6.3.21 | k141_26_130 or k141_50_29 | -
ASNabc: L-asparagine transport via ABC system | L-Asparagine [extracellular space] + ATP [cytosol] + H2O [cytosol] -> ADP [cytosol] + L-Asparagine [cytosol] + H+ [cytosol] + Phosphate [cytosol] | several | - | k141_26_130 or k141_50_29 | -
GLYabc: Glycine transport via ABC system | ATP [cytosol] + Glycine [extracellular space] + H2O [cytosol] -> ADP [cytosol] + Glycine [cytosol] + H+ [cytosol] + Phosphate [cytosol] | several | - | k141_26_130 or k141_50_29 | -
LYSabc: L-lysine transport via ABC system | ATP [cytosol] + H2O [cytosol] + L-Lysine [extracellular space] -> ADP [cytosol] + H+ [cytosol] + L-Lysine [cytosol] + Phosphate [cytosol] | several | 3.6.3.21 | k141_26_130 or k141_50_29 | -
NAabc | ATP [cytosol] + H2O [cytosol] + Sodium [extracellular space] -> ADP [cytosol] + H+ [cytosol] + Sodium [cytosol] + Phosphate [cytosol] | several | - | k141_26_62 | -
PHEabc | ATP [cytosol] + H2O [cytosol] + L-Phenylalanine [extracellular space] -> ADP [cytosol] + H+ [cytosol] + L-Phenylalanine [cytosol] + Phosphate [cytosol] | several | - | k141_26_130 or k141_50_29 | -
SERabc: L-serine transport via ABC system | ATP [cytosol] + H2O [cytosol] + L-Serine [extracellular space] -> ADP [cytosol] + H+ [cytosol] + Phosphate [cytosol] + L-Serine [cytosol] | several | - | k141_26_130 or k141_50_29 | -
THRabc: L-threonine transport via ABC system | ATP [cytosol] + H2O [cytosol] + L-Threonine [extracellular space] -> ADP [cytosol] + H+ [cytosol] + Phosphate [cytosol] + L-Threonine [cytosol] | several | - | k141_11_19 or k141_26_130 or k141_50_29 | -
TRPabc | ATP [cytosol] + H2O [cytosol] + L-Tryptophan [extracellular space] -> ADP [cytosol] + H+ [cytosol] + Phosphate [cytosol] + L-Tryptophan [cytosol] | several | - | k141_26_130 or k141_50_29 | -
TYRabc | ATP [cytosol] + H2O [cytosol] + L-Tyrosine [extracellular space] -> ADP [cytosol] + H+ [cytosol] + Phosphate [cytosol] + L-Tyrosine [cytosol] | several | - | k141_26_130 or k141_50_29 | -